Beta-alanine metabolism in Sarcina nov ERR1022421
Subsystem of AGORA2 Sarcina nov ERR1022421, a genome-scale metabolic model of Sarcina nov ERR1022421, version 2.01. It holds 3 reactions and 1 gene.

- 4-Aminobutanal + H2O + NAD+ -> 4-Aminobutanoate + 2 H+ + NADH in the cytosol. Aminobutyraldehyde Dehydrogenase (EC 1.2.1.-, 1.2.1.19, 1.2.1.3), encoded by ERR1022421.contigs.RAST.CDS.3518.
- 4-Aminobutanal + H2O + NADP+ <-> 4-Aminobutanoate + 2 H+ + NADPH in the cytosol. 4-Aminobutyraldehyde:nad[c]+ oxidoreductase (EC 1.2.1.3), encoded by ERR1022421.contigs.RAST.CDS.3518.
- beta-Aminopropion aldehyde + H2O + NAD+ -> beta-alanine + 2 H+ + NADH in the cytosol. Beta-Aminopropion Aldehyde:NAD+ Oxidoreductase, encoded by ERR1022421.contigs.RAST.CDS.3518.